# De Novo Triacylglycerol Biosynthesis TG(18:3(6Z,9Z,12Z)/18:4(6Z,9Z,12Z,15Z)/18:3(9Z,12Z,15Z)) (SMP0156992)

Organism: Bos taurus
Category: Metabolite Pathway / Metabolic
Propagated by homology from SMP0024671

## Reactions among these elements
1. Dihydroxyacetone phosphate + NADH => Glycerol 3-phosphate + NAD; enzyme: Glycerol-3-phosphate dehydrogenase [NAD(+)], cytoplasmic (GPD1)
2. γ-Linolenoyl-CoA + Glycerol 3-phosphate => Coenzyme A + LysoPA(18:3(6Z,9Z,12Z)/0:0); enzyme: Glycerol-3-phosphate acyltransferase (GNPAT)
3. LysoPA(18:3(6Z,9Z,12Z)/0:0) + Stearidonoyl-CoA => Coenzyme A + PA(18:3(6Z,9Z,12Z)/18:4(6Z,9Z,12Z,15Z)); enzyme: 1-Acyl-sn-glycerol-3-phosphate acyltransferase (AGPAT1)
4. PA(18:3(6Z,9Z,12Z)/18:4(6Z,9Z,12Z,15Z)) + Water => DG(18:3(6Z,9Z,12Z)/18:4(6Z,9Z,12Z,15Z)/0:0) + Phosphate; enzyme: Phosphatidate phosphatase
5. DG(18:3(6Z,9Z,12Z)/18:4(6Z,9Z,12Z,15Z)/0:0) + α-Linolenoyl-CoA => TG(18:3(6Z,9Z,12Z)/18:4(6Z,9Z,12Z,15Z)/18:3(9Z,12Z,15Z)) + Coenzyme A; enzyme: Diacylglycerol O-acyltransferase

## Proteins
Glycerol-3-phosphate dehydrogenase [NAD(+)], cytoplasmic (GPD1, Q5EA88)

## Metabolites
Coenzyme A; DG(18:3(6Z,9Z,12Z)/18:4(6Z,9Z,12Z,15Z)/0:0); Dihydroxyacetone phosphate; Glycerol 3-phosphate; Hydrogen Ion; LysoPA(18:3(6Z,9Z,12Z)/0:0); NAD; NADH; PA(18:3(6Z,9Z,12Z)/18:4(6Z,9Z,12Z,15Z)); Phosphate; Stearidonoyl-CoA; TG(18:3(6Z,9Z,12Z)/18:4(6Z,9Z,12Z,15Z)/18:3(9Z,12Z,15Z)); Water; α-Linolenoyl-CoA; γ-Linolenoyl-CoA

## Summary
A triglyceride (TG, triacylglycerol, TAG, or triacylglyceride) is an ester derived from glycerol and three fatty acids. Triglycerides are the main constituents of body fat in humans and other animals, as well as vegetable fat. They are also present in the blood to enable the bidirectional transference of adipose fat and blood glucose from the liver, and are a major component of human skin oils. (Wikipedia) De novo biosynthesis of triglycerides is also known as the phosphatidic acid pathway, and it is mainly associated with the liver and adipose tissue. All membrane-localized enzymes are coloured dark green in the image. First, dihydroxyacetone phosphate (or glycerone phosphate) from glycolysis is used by the cytosolic enzyme glycerol-3-phosphate dehydrogenase [NAD(+)] to synthesize sn-glycerol 3-phosphate. Second, the mitochondrial outer membrane enzyme glycerol-3-phosphate acyltransferase esterifies an acyl-group to the sn-1 position of sn-glycerol 3-phosphate to form 1-acyl-sn-glycerol 3-phosphate (lysophosphatidic acid or LPA). The next three steps are localized to the endoplasmic reticulum membrane. The enzyme 1-acyl-sn-glycerol-3-phosphate acyltransferase converts LPA into phosphatidic acid (1,2-diacyl-sn-glycerol 3-phosphate) by esterifying an acyl-group to the sn-2 position of the glycerol backbone. Next, magnesium-dependent phosphatidate phosphatase catalyzes the conversion of phosphatidic acid into diacylglycerol. Last, the enzyme diacylglycerol O-acyltransferase synthesizes triacylglycerol from diacylglycerol and a fatty acyl-CoA.

## References
PMID 16305752, PMID 16276094, PMID 11860120, PMID 19393038, PMID 11827942, PMID 12077321